Model Exported from COBRA Toolbox (emilpaulitz/PCM): Pantothenate and CoA biosynthesis
Organism: Arabidopsis thaliana
7 reactions and 13 genes.

1. L-Valine:2-oxoglutarate aminotransferase (R01214), EC 2.6.1.42
   alpha-Ketoglutarate, 2-Oxoglutarate + L-Valine ⇌ Glutamate + 3-Methyl-2-oxobutanoate  (chloroplast)
   Genes: LOC101245812 or LOC101265804
   Rhea 24813, 24814; KEGG R01214; MetaNetX MNXR96230

2. (R)-2,3-Dihydroxy-3-methylbutanoate hydro-lyase (R04441), EC 4.2.1.9
   (R)-2,3-dihydroxy-3-methylbutanoate ⇌ H2O, water + 3-Methyl-2-oxobutanoate  (chloroplast)
   Genes: LOC101246533 or LOC101264707 or lcl_NC_015442.3_prot_XP_004240214.1_2068 or lcl_NC_015449.3_prot_NP_001311413.1_1489
   Rhea 20936, 20937; KEGG R04441; MetaNetX MNXR97358

3. 3-aminopropanal:NAD+ oxidoreductase (R00904), EC 1.2.1.19, 1.2.1.3, 1.2.1.5
   H2O, water + NAD+ + 3-Aminopropanal → NADH + H+, proton + beta-Alanine  (chloroplast)
   Genes: ALDH3I1 or ALDH10A8
   Rhea 30695, 30696; KEGG R00904; MetaNetX MNXR152952
   Note: Imported from aragem model, gpr from Uniprot

4. (R)-2,3-dihydroxy-3-methylbutanoate:NADP+ oxidoreductase (isomerizing) (R04439), EC 1.1.1.86
   NADP+ + (R)-2,3-dihydroxy-3-methylbutanoate ⇌ NADPH + H+, proton + 2-Acetolactate  (chloroplast)
   Genes: LOC101257242 or LOC101261134 or lcl_NC_015444.3_prot_XP_004243410.1_1688 or lcl_NC_015449.3_prot_XP_004251800.1_601
   Rhea 22068, 22069; KEGG R04439; MetaNetX MNXR173045

5. 5,6-Dihydrouracil:NADP+ oxidoreductase (R00978), EC 1.3.1.2
   NADP+ + 5,6-Dihydrouracil ⇌ NADPH + H+, proton + Uracil  (chloroplast)
   Genes: PYD1
   Rhea 18093, 18094; KEGG R00978; MetaNetX MNXR198955

6. 3-ureidopropanoate amidohydrolase (R00905), EC 3.5.1.6
   H2O, water + H+, proton + 3-Ureidopropionate → CO2, carbon dioxide + Ammonia + beta-Alanine  (chloroplast)
   Genes: unknown gene
   Rhea 11184, 11185; KEGG R00905; MetaNetX MNXR96347
   Note: Evidence and GPR from Uniprot or BRENDA

7. 5,6-dihydrouracil amidohydrolase (R02269), EC 3.5.2.2
   H2O, water + 5,6-Dihydrouracil ⇌ 3-Ureidopropionate  (chloroplast)
   Genes: unknown gene
   Rhea 16121, 16122; KEGG R02269; MetaNetX MNXR97432
   Note: Evidence and GPR from Uniprot or BRENDA

Genes: LOC101245812, LOC101265804, LOC101257242, LOC101261134, lcl_NC_015444.3_prot_XP_004243410.1_1688, lcl_NC_015449.3_prot_XP_004251800.1_601, LOC101246533, LOC101264707, lcl_NC_015442.3_prot_XP_004240214.1_2068, lcl_NC_015449.3_prot_NP_001311413.1_1489, ALDH3I1, ALDH10A8, PYD1